formaldehyde assimilation I (serine pathway) in an organism or community that the file does not name
Subsystem of filtered-Reactions.tbl (DriesClose/Validation-PaRMMoSaHN), a genome-scale metabolic model of an organism or community that the file does not name. It holds 7 reactions and 5 genes.

- NAD + Glycerate <-> H+ + NADH + Hydroxypyruvate in the cytosol. D-Glycerate:NAD+ 2-oxidoreductase (EC 1.1.1.29), encoded by BCPNCO_00100 or BCPNCO_15055.
- NADP + Glycerate <-> H+ + NADPH + Hydroxypyruvate in the cytosol. D-Glycerate:NADP+ 2-oxidoreductase (EC 1.1.1.81), encoded by BCPNCO_15055.
- 3-Phospho-D-erythronate <-> H2O + Phosphoenol-4-deoxy-3-tetrulosonate in the cytosol. 3-Phospho-D-erythronate hydro-lyase (EC 4.2.1.11), encoded by BCPNCO_03815.
- ATP + Glycerate -> H+ + ADP + 2-Phospho-D-glycerate in the cytosol. ATP:(R)-glycerate 2-phosphotransferase (EC 2.7.1.31), encoded by BCPNCO_14495.
- 2-Phospho-D-glycerate <-> H2O + Phosphoenolpyruvate in the cytosol. 2-phospho-D-glycerate hydro-lyase (phosphoenolpyruvate-forming) (EC 4.2.1.11), encoded by BCPNCO_03815.
- H2O + Glycine + 5-10-Methylenetetrahydrofolate <-> L-Serine + Tetrahydrofolate in the cytosol. 5,10-Methylenetetrahydrofolate:glycine hydroxymethyltransferase (EC 2.1.2.1), encoded by BCPNCO_11595.
- L-Serine + H4MPT -> H2O + Glycine + 5,10-Methylenetetrahydromethanopterin in the cytosol. 5,10-methylenetetrahydromethanopterin:glycine hydroxymethyltransferase (EC 2.1.2.1), encoded by BCPNCO_11595.